One subsystem of Path2Models BMID000000141682, a genome-scale metabolic model of Leptospira biflexa serovar Patoc (strain Patoc 1 / Ames): 2 reactions and 1 gene.
The model assigns no subsystems; reactions are grouped by the KEGG pathway of their KEGG reaction, so a group may be only a fragment of its pathway. Arrows are two-way because the pipeline did not curate directions.

1. retinol:NAD+ oxidoreductase, EC 1.1.1.1, 1.1.1.105
   H(+) + NADH(2-) + retinal <=> all-trans-retinol + NAD(+)  (intracellular)
   Genes: LBF_3179

2. retinol: NADP+ oxidoreductase, EC 1.1.1.-, 1.1.1.105, 1.1.1.300
   H(+) + retinal + NADPH <=> all-trans-retinol + NADP(+)  (intracellular)
   Genes: LBF_3179

Subsystem: Retinol metabolism